AGORA2 Salmonella enterica subsp enterica serovar Agona str 40 E 08: Glycolysis/gluconeogenesis
Organism: Salmonella enterica subsp enterica serovar Agona str 40 E 08
36 reactions and 63 genes.

1. 6-phospho-beta-glucosidase (6PHBG), EC 3.2.1.86
   H2O + Salicin 6-phosphate → 2-(Hydroxymethyl)phenol + D-Glucose 6-phosphate  (cytosol)
   Genes: WP_001230139.1 or WP_000078778.1 or SA40A_RS07865 or WP_001270478.1

2. alpha-D-Glucose 6-phosphate ketol-isomerase (G6PI), EC 5.3.1.9
   D-Glucose 6-phosphate ⇌ beta-D-glucose 6-phosphate  (cytosol)
   Genes: SA40A_RS22110 or WP_000790027.1

3. beta-D-Glucose 6-phosphate ketol-isomerase (G6PI3), EC 5.3.1.9
   beta-D-glucose 6-phosphate ⇌ D-Fructose 6-phosphate  (cytosol)
   Genes: WP_000790027.1 or SA40A_RS22110

4. Phosphofructokinase (PFK), EC 2.7.1.11
   ATP + D-Fructose 6-phosphate → ADP + D-Fructose 1,6-bisphosphate + H+  (cytosol)
   Genes: 1265622.3.1352_23.peg or 1265622.3.4021_22.peg

5. Fructose-Bisphosphate Aldolase (FBA), EC 4.1.2.13
   D-Fructose 1,6-bisphosphate ⇌ Dihydroxyacetone phosphate + Glyceraldehyde 3-phosphate  (cytosol)
   Genes: 1265622.3.146_5.peg or 1265622.3.1781_5.peg or 1265622.3.3552_4.peg

6. Triose-Phosphate Isomerase (TPI), EC 5.3.1.1
   Dihydroxyacetone phosphate ⇌ Glyceraldehyde 3-phosphate  (cytosol)
   Genes: 1265622.3.4092_45.peg

7. Glyceraldehyde-3-Phosphate Dehydrogenase (GAPD), EC 1.2.1.12, 1.2.1.59
   Glyceraldehyde 3-phosphate + NAD+ + phosphate ⇌ 3-Phospho-D-glyceroyl phosphate + H+ + NADH  (cytosol)

8. Acylphosphatase (ACYP), EC 3.6.1.7
   3-Phospho-D-glyceroyl phosphate + H2O → 3-Phospho-D-glycerate + H+ + phosphate  (cytosol)
   Genes: SA40A_RS24265

9. Phosphoglycerate Kinase (PGK), EC 2.7.2.3
   3-Phospho-D-glycerate + ATP ⇌ 3-Phospho-D-glyceroyl phosphate + ADP  (cytosol)
   Genes: 1265622.3.145_30.peg

10. Diphosphoglyceromutase (DPGM), EC 5.4.2.4
   3-Phospho-D-glyceroyl phosphate ⇌ 2,3-bisphosphonato-D-glycerate(5-) + H+  (cytosol)
   Genes: SA40A_RS22820 or WP_001103634.1 or SA40A_RS22715

11. Phosphoglycerate Mutase (PGM), EC 5.4.2.1, 5.4.2.11, 5.4.2.12
   D-Glycerate 2-phosphate ⇌ 3-Phospho-D-glycerate  (cytosol)
   Genes: 1265622.3.1863_34.peg or 1265622.3.3177_33.peg or 1265622.3.4634_33.peg

12. Fructose-Bisphosphatase (FBP), EC 3.1.3.11
   D-Fructose 1,6-bisphosphate + H2O → D-Fructose 6-phosphate + phosphate  (cytosol)
   Genes: 1265622.3.4088_10.peg or 1265622.3.4525_8.peg

13. Glucose-6-Phosphate Isomerase (PGI), EC 5.3.1.9
   D-Glucose 6-phosphate ⇌ D-Fructose 6-phosphate  (cytosol)
   Genes: 1265622.3.3341_27.peg

14. Phosphoglucomutase (PGMT), EC 5.4.2.2, 5.4.2.5, 5.4.2.8
   D-Glucose 1-phosphate ⇌ D-Glucose 6-phosphate  (cytosol)
   Genes: SA40A_RS10060

15. Salicin 6 phosphate glucohydrolase (6PHBG2), EC 3.2.1.86
   H2O + Salicin 6-phosphate → 2-(Hydroxymethyl)phenol + beta-D-glucose 6-phosphate  (cytosol)
   Genes: (WP_001230139.1 or WP_001270478.1 or SA40A_RS07865 or WP_000078778.1) or (WP_000078778.1 or SA40A_RS07865 or WP_001270478.1 or WP_001230139.1)

16. Arbutin 6-phosphate glucohydrolase (AB6PGH), EC 3.2.1.86
   Arbutin 6-phosphate + H2O → D-Glucose 6-phosphate + Hydroquinone  (cytosol)
   Genes: WP_001270478.1 or SA40A_RS07865 or WP_000078778.1 or WP_001230139.1

17. Arbutin 6-phosphate glucohydrolase (AB6PGH2), EC 3.2.1.86
   Arbutin 6-phosphate + H2O → beta-D-glucose 6-phosphate + Hydroquinone  (cytosol)
   Genes: (WP_001270478.1 or SA40A_RS07865 or WP_000078778.1 or WP_001230139.1) or (SA40A_RS07865 or WP_001270478.1 or WP_000078778.1 or WP_001230139.1)

18. alcohol dehydrogenase (ethanol) (ALCD2x), EC 1.1.1.1, 1.1.1.71
   Ethanol + NAD+ ⇌ Acetaldehyde + H+ + NADH  (cytosol)
   Genes: (SA40A_RS17880 or WP_000864936.1 or SA40A_RS18785 or WP_000152567.1 or SA40A_RS26950) or (SA40A_RS17880 or WP_000152567.1 or SA40A_RS26950 or SA40A_RS18785 or WP_000864936.1)

19. Aldehyde Dehydrogenase (Acetaldehyde, NAD) (ALDD2x), EC 1.2.1.3, 1.2.1.5
   Acetaldehyde + H2O + NAD+ → Acetate + 2 H+ + NADH  (cytosol)
   Genes: WP_000153505.1 or WP_001075642.1 or WP_000985847.1 or SA40A_RS07490 or WP_001097674.1 or WP_000183988.1

20. Acetyl Coenzyme A Synthetase (ACS), EC 6.2.1.1
   Acetate + ATP + CoA → Acetyl-CoA + AMP + Diphosphate  (cytosol)
   Genes: SA40A_RS25475 or WP_000083877.1

21. Thiamin diphosphate carboxylase (THMPPC)
   Acetaldehyde + Thiamine diphosphate ⇌ Hydroxy ethyl Thiamin diphosphate  (cytosol)
   Genes: SA40A_RS09810 or SA40A_RS09810

22. aldehyde dehydrogenase D glyceraldehyde NAD (ALDD8x)
   D-Glyceraldehyde + H2O + NAD+ → D-glycerate + 2 H+ + NADH  (cytosol)
   Genes: WP_001097674.1 or SA40A_RS07490 or WP_001075642.1 or WP_000985847.1 or WP_000153505.1 or WP_000183988.1

23. 6-phospho-beta-glucosidase (BGLA1), EC 3.2.1.86
   6-Phospho-beta-D-glucosyl-(1,4)-D-glucose + H2O → D-Glucose 6-phosphate + D-glucose  (cytosol)
   Genes: (SA40A_RS07865 or WP_001270478.1 or WP_000078778.1 or WP_001230139.1) or (WP_001270478.1 or SA40A_RS07865 or WP_000078778.1 or WP_001230139.1)

24. aldose 1-epimerase (glucose), reversible (GALM1r), EC 5.1.3.3
   beta D-glucose ⇌ D-glucose  (cytosol)
   Genes: (SA40A_RS27825 or WP_000555579.1) or SA40A_RS27810

25. Hexokinase (D-Glucose:ATP) (HEX1), EC 2.7.1.1, 2.7.1.2
   ATP + D-glucose → ADP + D-Glucose 6-phosphate + H+  (cytosol)
   Genes: WP_000170380.1 or SA40A_RS09800

26. Enolase (ENO), EC 4.2.1.11
   D-Glycerate 2-phosphate ⇌ H2O + Phosphoenolpyruvate  (cytosol)
   Genes: 1265622.3.281_3.peg

27. Pyruvate Kinase (PYK), EC 2.7.1.40
   ADP + H+ + Phosphoenolpyruvate → ATP + Pyruvate  (cytosol)
   Genes: 1265622.3.1301_36.peg or 1265622.3.2196_36.peg

28. L-Lactate Dehydrogenase (LDH_L), EC 1.1.1.27
   L-lactate + NAD+ ⇌ H+ + NADH + Pyruvate  (cytosol)
   Genes: SA40A_RS15560 or SA40A_RS15560

29. phosphoenolpyruvate synthase (PPS), EC 2.7.9.2
   ATP + H2O + Pyruvate → AMP + 2 H+ + Phosphoenolpyruvate + phosphate  (cytosol)
   Genes: WP_000069335.1 or SA40A_RS13105

30. fructose-1-phosphate kinase (FRUK), EC 2.7.1.56
   ATP + D-Fructose 1-phosphate → ADP + D-Fructose 1,6-bisphosphate + H+  (cytosol)
   Genes: (unknown gene and (WP_000091249.1 or SA40A_RS23355)) or (SA40A_RS27820 or WP_001049357.1)

31. Glucose-1-phosphatase, irreversible (G1PPi)
   D-Glucose 1-phosphate + H2O → D-glucose + phosphate  (cytosol)
   Genes: SA40A_RS24410 or WP_000965695.1

32. glucose-1-phosphate adenylyltransferase (GLGC), EC 2.7.7.27
   ATP + D-Glucose 1-phosphate + H+ → ADP alpha-D-glucoside(2-) + Diphosphate  (cytosol)
   Genes: (WP_000253994.1 or SA40A_RS16325) and unknown gene

33. ATPD-glucose 6-phosphotransferase (HEXb), EC 2.7.1.1
   ATP + beta D-glucose → ADP + beta-D-glucose 6-phosphate + H+  (cytosol)
   Genes: WP_000170380.1 or SA40A_RS09800

34. pyruvate dehydrogenase (dihydrolipoamide dehydrogenase) (PDHc), EC 1.8.1.4
   dihydrolipoamide + NAD+ → H+ + lipoamide + NADH  (cytosol)
   Genes: SA40A_RS11435 or WP_000972961.1

35. 3-Phospho-D-erythronate hydro-lyase (PEHL)
   3-Phospho-D-erythronate ⇌ H2O + Phosphoenol-4-deoxy-3-tetrulosonate  (cytosol)
   Genes: SA40A_RS09915 or WP_001255553.1

36. Phosphofructokinase (PFK_2), EC 2.7.1.11
   ATP + D-Tagatose 6-phosphate → ADP + H+ + D-Tagatose 1,6-biphosphate  (cytosol)
   Genes: (unknown gene and (SA40A_RS23355 or WP_000091249.1)) or SA40A_RS25045 or WP_000988257.1 or (WP_001049357.1 or SA40A_RS27820)